Path2Models BMID000000142757: genome-scale metabolic model of Rickettsia prowazekii str. NMRC Madrid E
Generated automatically from KEGG and MetaCyc with the SuBliMinaL Toolbox for the Path2Models project (PMID 24180668). The file also holds 513 placeholder transport steps without genes, one for each metabolite, which are not listed.

The model has 376 reactions, 969 metabolites and 183 genes. Metabolites by compartment: intracellular 469, extracellular 467, biomass 33.
The model assigns no subsystems; reactions are grouped by the KEGG pathway of their KEGG reaction, so a group may be only a fragment of its pathway. Arrows are two-way because the pipeline did not curate directions.

Subsystems (reactions, genes):
- Fatty acid biosynthesis: 42, 7
- Purine metabolism: 27, 23
- Pyrimidine metabolism: 26, 25
- Citrate cycle (TCA cycle): 22, 18
- Aminoacyl-tRNA biosynthesis: 22, 25
- Carbon fixation pathways in prokaryotes: 21, 26
- Fatty acid degradation: 19, 3
- Ubiquinone and other terpenoid-quinone biosynthesis: 19, 9
- Pyruvate metabolism: 18, 19
- Valine, leucine and isoleucine degradation: 17, 12
- Fatty acid elongation: 13, 2
- Peptidoglycan biosynthesis: 13, 9
- Lysine biosynthesis: 11, 10
- Porphyrin and chlorophyll metabolism: 11, 11
- Folate biosynthesis: 11, 5
- Glyoxylate and dicarboxylate metabolism: 10, 9
- Butanoate metabolism: 10, 14
- Glycine, serine and threonine metabolism: 10, 8
- Glycerophospholipid metabolism: 10, 8
- Lipopolysaccharide biosynthesis: 10, 9
- Biotin metabolism: 10, 5
- Biosynthesis of unsaturated fatty acids: 9, 6
- One carbon pool by folate: 9, 6
- Carbon fixation in photosynthetic organisms: 8, 5
- Alanine, aspartate and glutamate metabolism: 8, 3
- Valine, leucine and isoleucine biosynthesis: 8, 2
- Reactions with no subsystem: 7, 13
- Propanoate metabolism: 7, 8
- Methane metabolism: 7, 9
- Cysteine and methionine metabolism: 7, 5
- Phenylalanine, tyrosine and tryptophan biosynthesis: 7, 1
- Glycolysis / Gluconeogenesis: 6, 8
- Arginine and proline metabolism: 6, 3
- Cyanoamino acid metabolism: 6, 2
- Phenylalanine metabolism: 6, 2
- Amino sugar and nucleotide sugar metabolism: 6, 4
- Lysine degradation: 5, 4
- D-Glutamine and D-glutamate metabolism: 5, 5
- Nitrogen metabolism: 5, 3
- Tryptophan metabolism: 4, 3
- Benzoate degradation: 4, 3
- Terpenoid backbone biosynthesis: 4, 4
- Glutathione metabolism: 4, 3
- Starch and sucrose metabolism: 4, 2
- Lipoic acid metabolism: 4, 2
- Taurine and hypotaurine metabolism: 3, 4
- Pantothenate and CoA biosynthesis: 3, 3
- Glucosinolate biosynthesis: 3, 1
- Tyrosine metabolism: 3, 1
- Selenocompound metabolism: 3, 3
- Inositol phosphate metabolism: 3, 1
- Geraniol degradation: 2, 1
- Tropane, piperidine and pyridine alkaloid biosynthesis: 2, 1
- Isoquinoline alkaloid biosynthesis: 2, 1
- D-Alanine metabolism: 2, 2
- Streptomycin biosynthesis: 2, 2
- Nicotinate and nicotinamide metabolism: 2, 4
- Limonene and pinene degradation: 2, 1
- Caprolactam degradation: 2, 1
- Sulfur metabolism: 2, 1
- Aminobenzoate degradation: 1, 1
- Synthesis and degradation of ketone bodies: 1, 1
- Polycyclic aromatic hydrocarbon degradation: 1, 1
- Novobiocin biosynthesis: 1, 1
- Pentose and glucuronate interconversions: 1, 1
- Ascorbate and aldarate metabolism: 1, 1
- Polyketide sugar unit biosynthesis: 1, 1
- Glycerolipid metabolism: 1, 1
- beta-Alanine metabolism: 1, 1
- Pentose phosphate pathway: 1, 1
- Zeatin biosynthesis: 1, 1
- Phenylpropanoid biosynthesis: 1, 1
- Toluene degradation: 1, 1

Biomass reaction BIOMASS_REACTION: glycine + L-tyrosine zwitterion + L-aspartate(1-) + L-lysinium(1+) + L-threonine zwitterion + L-isoleucine zwitterion + L-leucine zwitterion + L-valine zwitterion + L-argininium(1+) + L-asparagine zwitterion + glutamate(1-) + L-glutamine zwitterion + L-proline + L-histidine zwitterion + L-alanine zwitterion + L-serine + L-cysteine zwitterion + L-methionine zwitterion + L-phenylalanine + L-tryptophan zwitterion + AMP + GMP(3-) + CMP + UMP(2-) + dAMP + dGMP(2-) + dCMP(2-) + dTMP + glycogen + ATP => ADP + phosphate + biomass